L-arginine degradation X (arginine monooxygenase pathway) in an organism or community that the file does not name
Subsystem of akk_GCF_023516715.1 (Zhangjyfree/fast-mic-manuscript), a genome-scale metabolic model of an organism or community that the file does not name. It holds 9 reactions and 2 genes.

- H2O + Acetamide -> NH3 + Acetate in the cytosol. Acetamide amidohydrolase (EC 3.5.1.4), encoded by NZ_JAMGSI010000001_1_1072.
- O2 + L-Arginine -> H2O + CO2 + 4-Guanidinobutanamide in the cytosol. L-Arginine:oxygen 2-oxidoreductase (decarboxylating) (EC 1.13.12.1), encoded by NZ_JAMGSI010000001_1_472.
- H2O + 4-Guanidinobutanamide -> NH3 + 4-Guanidinobutanoate in the cytosol. 4-Guanidinobutanamide amidohydrolase (EC 3.5.1.4), encoded by NZ_JAMGSI010000001_1_1072.
- H2O + 4-Guanidinobutanoate -> GABA + Urea in the cytosol. 4-Guanidinobutanoate amidinohydrolase (EC 3.5.3.7), no gene assigned.
- H2O + H+ + 2-Phenylacetamide -> NH3 + PACT in the cytosol. 2-phenylacetamide amidohydrolase (EC 3.5.1.4), encoded by NZ_JAMGSI010000001_1_1072.
- H2O + Indole-3-acetamide -> NH3 + Indoleacetate in the cytosol. Indole-3-acetamide amidohydrolase (EC 3.5.1.4), encoded by NZ_JAMGSI010000001_1_1072.
- H2O + Acrylamide -> NH3 + Acrylate in the cytosol. AMID5 (EC 3.5.1.4), encoded by NZ_JAMGSI010000001_1_1072.
- H2O + Benzamide -> NH3 + Benzoate in the cytosol. Acylamide aminohydrolase (EC 3.5.1.4), encoded by NZ_JAMGSI010000001_1_1072.
- H2O + Monocarboxylic acid amide -> NH3 + Carboxylic acid in the cytosol. Monocarboxylic acid amide amidohydrolase (EC 3.5.1.4), encoded by NZ_JAMGSI010000001_1_1072.

Genes: NZ_JAMGSI010000001_1_1072, NZ_JAMGSI010000001_1_472